Microbial metabolism in diverse environments - Thermacetogenium phaeum
KEGG pathway tpz01120
Organism: Thermacetogenium phaeum (Prokaryotes > Bacteria > Clostridia > Thermacetogenium)
Projected from a reference pathway through KEGG orthologs, so not all of it need apply to this organism.
Class: Pathway map

Pentose phosphate pathway, non-oxidative phase, fructose-6P => ribose-5P (module M00007, complete in this genome):
1. D-Fructose 6-phosphate + D-Glyceraldehyde 3-phosphate <=> D-Erythrose 4-phosphate + D-Xylulose 5-phosphate (R01067, EC 2.2.1.1). Catalysed by transketolase: Tph_c06510, Tph_c06520.
2. D-Erythrose 4-phosphate + D-Fructose 6-phosphate <=> Sedoheptulose 7-phosphate + D-Glyceraldehyde 3-phosphate. Sedoheptulose 7-phosphate + D-Glyceraldehyde 3-phosphate <=> D-Erythrose 4-phosphate + D-Fructose 6-phosphate (R08575, EC 2.2.1.2). Catalysed by transaldolase: fsa (Tph_c27820).
3. Sedoheptulose 7-phosphate + D-Glyceraldehyde 3-phosphate <=> D-Ribose 5-phosphate + D-Xylulose 5-phosphate (R01641, EC 2.2.1.1). Catalysed by transketolase: Tph_c06510, Tph_c06520.
4. D-Xylulose 5-phosphate <=> D-Ribulose 5-phosphate. D-Ribulose 5-phosphate <=> D-Xylulose 5-phosphate (R01529, EC 5.1.3.1). Catalysed by ribulose-phosphate 3-epimerase: Tph_c14210.
5. D-Ribulose 5-phosphate <=> D-Ribose 5-phosphate. D-Ribose 5-phosphate <=> D-Ribulose 5-phosphate (R01056, EC 5.3.1.6). Catalysed by ribose 5-phosphate isomerase B: ywlF (Tph_c27500).

Phosphate acetyltransferase-acetate kinase pathway, acetyl-CoA => acetate (module M00579, complete in this genome):
1. Acetyl-CoA <=> Acetyl phosphate. Acetyl-CoA + Orthophosphate <=> CoA + Acetyl phosphate (R00230, EC 2.3.1.8). Catalysed by phosphate acetyltransferase: pta (Tph_c10080).
2. Acetyl phosphate <=> Acetate. ATP + Acetate <=> ADP + Acetyl phosphate (R00315, EC 2.7.2.1). Catalysed by acetate kinase: ackA (Tph_c10090).

Reductive pentose phosphate cycle (Calvin cycle) (module M00165, partly present):
1. CO2 + D-Ribulose 1,5-bisphosphate <=> 3-Phospho-D-glycerate. Reaction R00024. No gene is listed for this step.
2. 3-Phospho-D-glycerate <=> 3-Phospho-D-glyceroyl phosphate. ATP + 3-Phospho-D-glycerate <=> ADP + 3-Phospho-D-glyceroyl phosphate (R01512, EC 2.7.2.3). Catalysed by phosphoglycerate kinase: pgk (Tph_c06750).
3. 3-Phospho-D-glyceroyl phosphate <=> D-Glyceraldehyde 3-phosphate. D-Glyceraldehyde 3-phosphate + Orthophosphate + NAD+ <=> 3-Phospho-D-glyceroyl phosphate + NADH + H+ (R01061, EC 1.2.1.12). Catalysed by glyceraldehyde 3-phosphate dehydrogenase (phosphorylating): gap (Tph_c06740).
4. D-Glyceraldehyde 3-phosphate <=> Glycerone phosphate (R01015, EC 5.3.1.1). Catalysed by triosephosphate isomerase (TIM): tpiA (Tph_c06760).
5. D-Glyceraldehyde 3-phosphate + Glycerone phosphate <=> D-Fructose 1,6-bisphosphate. D-Fructose 1,6-bisphosphate <=> Glycerone phosphate + D-Glyceraldehyde 3-phosphate (R01068, EC 4.1.2.13). Catalysed by fructose 1,6-bisphosphate aldolase/phosphatase: Tph_c05320; fructose-bisphosphate aldolase, class II: fba (Tph_c27830).
6. D-Fructose 1,6-bisphosphate <=> D-Fructose 6-phosphate. D-Fructose 1,6-bisphosphate + H2O <=> D-Fructose 6-phosphate + Orthophosphate (R00762, EC 3.1.3.11). Catalysed by fructose 1,6-bisphosphate aldolase/phosphatase: Tph_c05320.
7. D-Fructose 6-phosphate + D-Glyceraldehyde 3-phosphate <=> D-Erythrose 4-phosphate + D-Xylulose 5-phosphate. Reaction R01067 (Tph_c06510, Tph_c06520), as in step 1 of module M00007.
8. D-Erythrose 4-phosphate + Glycerone phosphate <=> Sedoheptulose 1,7-bisphosphate. Sedoheptulose 1,7-bisphosphate <=> Glycerone phosphate + D-Erythrose 4-phosphate (R01829, EC 4.1.2.13). Catalysed by fructose-bisphosphate aldolase, class II: fba.
9. From the product of step 7: D-Erythrose 4-phosphate + D-Fructose 6-phosphate <=> Sedoheptulose 7-phosphate + D-Glyceraldehyde 3-phosphate. Reaction R08575 (fsa), as in step 2 of module M00007.
10. From the product of step 8: Sedoheptulose 1,7-bisphosphate <=> Sedoheptulose 7-phosphate. Reaction R01845. No gene is listed for this step.
11. Sedoheptulose 7-phosphate + D-Glyceraldehyde 3-phosphate <=> D-Ribose 5-phosphate + D-Xylulose 5-phosphate. Reaction R01641 (Tph_c06510, Tph_c06520), as in step 3 of module M00007.
12. D-Ribose 5-phosphate <=> D-Ribulose 5-phosphate. Reaction R01056 (ywlF), as in step 5 of module M00007.
13. From the product of step 11: D-Xylulose 5-phosphate <=> D-Ribulose 5-phosphate. Reaction R01529 (Tph_c14210), as in step 4 of module M00007.
14. D-Ribulose 5-phosphate <=> D-Ribulose 1,5-bisphosphate. Reaction R01523. No gene is listed for this step.

Pentose phosphate pathway (Pentose phosphate cycle) (module M00004, partly present):
1. beta-D-Glucose 6-phosphate <=> D-Glucono-1,5-lactone 6-phosphate. Reaction R02736 or R10907. No gene is listed for this step.
2. D-Glucono-1,5-lactone 6-phosphate <=> 6-Phospho-D-gluconate. Reaction R02035. No gene is listed for this step.
3. 6-Phospho-D-gluconate <=> D-Ribulose 5-phosphate. Reaction R01528 or R10221. No gene is listed for this step.
4. D-Ribulose 5-phosphate <=> D-Xylulose 5-phosphate. Reaction R01529 (Tph_c14210), as in step 4 of module M00007.
5. From the product of step 3: D-Ribulose 5-phosphate <=> D-Ribose 5-phosphate. Reaction R01056 (ywlF), as in step 5 of module M00007.
6. D-Ribose 5-phosphate + D-Xylulose 5-phosphate <=> Sedoheptulose 7-phosphate + D-Glyceraldehyde 3-phosphate. Reaction R01641 (Tph_c06510, Tph_c06520), as in step 3 of module M00007.
7. Sedoheptulose 7-phosphate + D-Glyceraldehyde 3-phosphate <=> D-Erythrose 4-phosphate + D-Fructose 6-phosphate. Reaction R08575 (fsa), as in step 2 of module M00007.
8. D-Erythrose 4-phosphate + D-Xylulose 5-phosphate <=> D-Fructose 6-phosphate + D-Glyceraldehyde 3-phosphate. Reaction R01067 (Tph_c06510, Tph_c06520), as in step 1 of module M00007.
9. D-Fructose 6-phosphate <=> alpha-D-Glucose 6-phosphate. alpha-D-Glucose 6-phosphate <=> D-Fructose 6-phosphate (R13199, EC 5.3.1.9). Catalysed by glucose-6-phosphate isomerase: pgi (Tph_c06670).
10. alpha-D-Glucose 6-phosphate <=> beta-D-Glucose 6-phosphate (R02739, EC 5.3.1.9). Catalysed by glucose-6-phosphate isomerase: pgi.

Reductive acetyl-CoA pathway (Wood-Ljungdahl pathway) (module M00377, partly present):
1. CO2 <=> CO. CO + H2O + 2 Oxidized ferredoxin <=> CO2 + 2 Reduced ferredoxin + 2 H+ (R07157, EC 1.2.7.4). Catalysed by anaerobic carbon-monoxide dehydrogenase iron sulfur subunit: ygfS (Tph_c05720), Tph_c08570; anaerobic carbon-monoxide dehydrogenase catalytic subunit: cooS1 (Tph_c05730), cooS (Tph_c13580), acsB (Tph_c15180).
2. From the substrate of step 1: CO2 <=> Formate. CO2 + Hydrogen <=> Formate (R12754, EC 1.17.98.5). Catalysed by formate dehydrogenase (hydrogenase) / hydrogen-dependent carbon dioxide reductase: fdhA4 (Tph_c26250), fdhA5 (Tph_c26260).
3. Formate + Tetrahydrofolate <=> 10-Formyltetrahydrofolate. Tetrahydrofolate + Formate + ATP <=> ADP + Orthophosphate + 10-Formyltetrahydrofolate (R00943, EC 6.3.4.3). Catalysed by formate--tetrahydrofolate ligase: fhs1 (Tph_c08280), fhs2 (Tph_c26780).
4. 10-Formyltetrahydrofolate <=> 5,10-Methenyltetrahydrofolate. 5,10-Methenyltetrahydrofolate + H2O <=> 10-Formyltetrahydrofolate + H+ (R01655, EC 3.5.4.9). Catalysed by methylenetetrahydrofolate dehydrogenase (NADP+) / methenyltetrahydrofolate cyclohydrolase: folD1 (Tph_c16310), folD2 (Tph_c16320).
5. 5,10-Methenyltetrahydrofolate <=> 5,10-Methylenetetrahydrofolate. 5,10-Methylenetetrahydrofolate + NADP+ <=> 5,10-Methenyltetrahydrofolate + NADPH (R01220, EC 1.5.1.5). Catalysed by methylenetetrahydrofolate dehydrogenase (NADP+) / methenyltetrahydrofolate cyclohydrolase: folD1, folD2.
6. 5,10-Methylenetetrahydrofolate <=> 5-Methyltetrahydrofolate. 5-Methyltetrahydrofolate + NAD+ <=> 5,10-Methylenetetrahydrofolate + NADH + H+ (R07168, EC 1.5.1.54). Catalysed by methylenetetrahydrofolate reductase (NADH): metF (Tph_c15100).
7. CO + 5-Methyltetrahydrofolate <=> Tetrahydrofolate + Acetyl-CoA. 5-Methyltetrahydrofolate + Co(I) corrinoid protein + H+ <=> Methyl-Co(III) corrinoid protein + Tetrahydrofolate (R02289, EC 2.1.1.258). Catalysed by 5-methyltetrahydrofolate corrinoid/iron sulfur protein methyltransferase: acsE (Tph_c15130), metH3 (Tph_c27600). Then: Acetyl-CoA + Co(I) corrinoid protein + H+ <=> CO + Methyl-Co(III) corrinoid protein + CoA (R08433, EC 2.3.1.169). Catalysed by acetyl-CoA synthase: acsA (Tph_c15170). Alternatively: Tetrahydrofolate + Acetyl-CoA <=> 5-Methyltetrahydrofolate + CoA + CO (R10243, EC 2.1.1.258, 2.3.1.169). Catalysed by acetyl-CoA decarbonylase/synthase, CODH/ACS complex subunit delta: acsD (Tph_c15140); acetyl-CoA decarbonylase/synthase, CODH/ACS complex subunit gamma: acsC (Tph_c15160); acetyl-CoA synthase: acsA; 5-methyltetrahydrofolate corrinoid/iron sulfur protein methyltransferase: acsE, metH3.

Methanogenesis, methylamine/dimethylamine/trimethylamine => methane (module M00563, partly present):
1. Methylamine <=> 2-(Methylthio)ethanesulfonate. Reaction R09998. No gene is listed for this step.
2. New starting compound: Dimethylamine <=> 2-(Methylthio)ethanesulfonate. Dimethylamine + Coenzyme M <=> 2-(Methylthio)ethanesulfonate + Methylamine (R09999, EC 2.1.1.249). Catalysed by dimethylamine---corrinoid protein Co-methyltransferase: mtbB2 (Tph_c27720).
3. New starting compound: Trimethylamine <=> 2-(Methylthio)ethanesulfonate. Trimethylamine + Coenzyme M <=> 2-(Methylthio)ethanesulfonate + Dimethylamine (R09124, EC 2.1.1.250). Catalysed by trimethylamine---corrinoid protein Co-methyltransferase: mttB1 (Tph_c04470), mttB2 (Tph_c05880), Tph_c06800, Tph_c20300, Tph_c20310, Tph_c27660, mttB3 (Tph_c27690); trimethylamine corrinoid protein: mttC (Tph_c27700).
4. 2-(Methylthio)ethanesulfonate + Coenzyme B <=> Methane + Coenzyme M 7-mercaptoheptanoylthreonine-phosphate heterodisulfide. Reaction R04541. No gene is listed for this step.
5. Coenzyme M 7-mercaptoheptanoylthreonine-phosphate heterodisulfide <=> Coenzyme B. Coenzyme B + Coenzyme M + 2 Oxidized ferredoxin <=> Coenzyme M 7-mercaptoheptanoylthreonine-phosphate heterodisulfide + 2 Reduced ferredoxin + 2 H+ (R11931, EC 1.8.7.3). Catalysed by heterodisulfide reductase subunit A2: Tph_c15090; heterodisulfide reductase subunit B2: Tph_c15470; heterodisulfide reductase subunit C2: Tph_c15480. Alternatively: Coenzyme M 7-mercaptoheptanoylthreonine-phosphate heterodisulfide + Dihydromethanophenazine <=> Coenzyme B + Coenzyme M + Methanophenazine (R04540, EC 1.8.98.1). Catalysed by heterodisulfide reductase subunit D: Tph_c19580. Alternatively: Coenzyme B + Coenzyme M + 2 Coenzyme F420 + 2 Reduced ferredoxin + 2 H+ <=> Coenzyme M 7-mercaptoheptanoylthreonine-phosphate heterodisulfide + 2 Reduced coenzyme F420 + 2 Oxidized ferredoxin (R11928, EC 1.8.98.4). Catalysed by heterodisulfide reductase subunit A2: Tph_c15090; heterodisulfide reductase subunit B2: Tph_c15470; heterodisulfide reductase subunit C2: Tph_c15480. Alternatively: Coenzyme B + Coenzyme M + 2 Reduced ferredoxin + 2 H+ <=> Coenzyme M 7-mercaptoheptanoylthreonine-phosphate heterodisulfide + 2 Oxidized ferredoxin + 2 Hydrogen (R11943, EC 1.8.98.5). Catalysed by heterodisulfide reductase subunit A2: Tph_c15090; heterodisulfide reductase subunit B2: Tph_c15470; heterodisulfide reductase subunit C2: Tph_c15480. Alternatively: Coenzyme B + Coenzyme M + 2 Reduced ferredoxin + 2 CO2 + 2 H+ <=> Coenzyme M 7-mercaptoheptanoylthreonine-phosphate heterodisulfide + 2 Oxidized ferredoxin + 2 Formate (R11944, EC 1.8.98.6). Catalysed by heterodisulfide reductase subunit A2: Tph_c15090; heterodisulfide reductase subunit B2: Tph_c15470; heterodisulfide reductase subunit C2: Tph_c15480.

Further reactions:
- Acetyl-CoA <=> Malonyl-CoA. ATP + Acetyl-CoA + HCO3- <=> ADP + Orthophosphate + Malonyl-CoA (R00742, EC 6.4.1.2). Catalysed by acetyl-CoA carboxylase, biotin carboxylase subunit: accC (Tph_c16370); acetyl-CoA carboxylase carboxyl transferase subunit alpha: accA (Tph_c13690); acetyl-CoA carboxylase carboxyl transferase subunit beta: accD (Tph_c13700).
- Fumarate <=> (S)-Malate. (S)-Malate <=> Fumarate + H2O (R01082, EC 4.2.1.2). Catalysed by fumarate hydratase subunit alpha: fumA (Tph_c03750); fumarate hydratase subunit beta: fumB (Tph_c03760).
- Acetaldehyde <=> Acetyl-CoA. Acetaldehyde + CoA + NAD+ <=> Acetyl-CoA + NADH + H+ (R00228, EC 1.2.1.10). Catalysed by acetaldehyde dehydrogenase (acetylating): adhE (Tph_c06970).
- Acetyl-CoA <=> Pyruvate. 2 Reduced ferredoxin + Acetyl-CoA + CO2 + 2 H+ <=> 2 Oxidized ferredoxin + Pyruvate + CoA (R01196, EC 1.2.7.11). Catalysed by 2-oxoglutarate/2-oxoacid ferredoxin oxidoreductase subunit alpha: korA1 (Tph_c23870), korA2 (Tph_c28900); 2-oxoglutarate/2-oxoacid ferredoxin oxidoreductase subunit beta: vorA1 (Tph_c23860), vorA2 (Tph_c28890).
- Pyruvate <=> Phosphoenolpyruvate. ATP + Pyruvate + Orthophosphate <=> AMP + Phosphoenolpyruvate + Diphosphate (R00206, EC 2.7.9.1). Catalysed by pyruvate, orthophosphate dikinase: ppdK (Tph_c05800).
- Succinyl-CoA <=> 2-Oxoglutarate. 2 Reduced ferredoxin + Succinyl-CoA + CO2 + 2 H+ <=> 2 Oxidized ferredoxin + 2-Oxoglutarate + CoA (R01197, EC 1.2.7.11, 1.2.7.3). Catalysed by 2-oxoglutarate/2-oxoacid ferredoxin oxidoreductase subunit alpha: korA1, korA2; 2-oxoglutarate/2-oxoacid ferredoxin oxidoreductase subunit beta: vorA1, vorA2; 2-oxoglutarate ferredoxin oxidoreductase subunit delta: Tph_c17670, Tph_c23840, Tph_c28870; 2-oxoglutarate ferredoxin oxidoreductase subunit gamma: porG (Tph_c23850), oorC (Tph_c28880).
- L-Glutamate <=> L-threo-3-Methylaspartate. L-threo-3-Methylaspartate <=> L-Glutamate (R00262, EC 5.4.99.1). Catalysed by methylaspartate mutase sigma subunit: mamA (Tph_c20280); methylaspartate mutase epsilon subunit: glmE (Tph_c20260).
- L-threo-3-Methylaspartate <=> Mesaconate. L-threo-3-Methylaspartate <=> Mesaconate + Ammonia (R03696, EC 4.3.1.2). Catalysed by methylaspartate ammonia-lyase: Tph_c20250.
- 5-Aminopentanoate <=> 5-Oxopentanoate. 5-Aminopentanoate + 2-Oxoglutarate <=> 5-Oxopentanoate + L-Glutamate (R02274, EC 2.6.1.48). Catalysed by 4-aminobutyrate aminotransferase / (S)-3-amino-2-methylpropionate transaminase / 5-aminovalerate transaminase: Tph_c22330.
- Glycine <=> L-Serine. 5,10-Methylenetetrahydrofolate + Glycine + H2O <=> Tetrahydrofolate + L-Serine (R00945, EC 2.1.2.1). Catalysed by glycine hydroxymethyltransferase: glyA1 (Tph_c27020), glyA2 (Tph_c27490).
- 2-Phospho-D-glycerate <=> Phosphoenolpyruvate. 2-Phospho-D-glycerate <=> Phosphoenolpyruvate + H2O (R00658, EC 4.2.1.11). Catalysed by enolase 1/2/3: eno (Tph_c06780).
- Phenylacetic acid <=> Phenylacetyl-CoA. ATP + Phenylacetic acid + CoA <=> AMP + Diphosphate + Phenylacetyl-CoA (R02539, EC 6.2.1.30). Catalysed by phenylacetate-CoA ligase: paaK1 (Tph_c12510), paaK2 (Tph_c23800).
- CO2 <=> Formylmethanofuran. Formylmethanofuran + 2 Oxidized ferredoxin + H2O <=> Methanofuran + 2 Reduced ferredoxin + CO2 + 2 H+ (R03015, EC 1.2.7.12). Catalysed by formylmethanofuran dehydrogenase subunit E: ftsZ2 (Tph_c22380).
- Acetyl-CoA <=> 5-Methyl-5,6,7,8-tetrahydromethanopterin. Acetyl-CoA + 5,6,7,8-Tetrahydromethanopterin <=> CoA + 5-Methyl-5,6,7,8-tetrahydromethanopterin + CO (R09096). Catalysed by acetyl-CoA decarbonylase/synthase, CODH/ACS complex subunit delta: acsD; acetyl-CoA decarbonylase/synthase, CODH/ACS complex subunit gamma: acsC.
- Fumarate <=> Succinate. Fumarate + Coenzyme M + Coenzyme B <=> Succinate + Coenzyme M 7-mercaptoheptanoylthreonine-phosphate heterodisulfide (R10660, EC 1.3.4.1). Catalysed by fumarate reductase (CoM/CoB) subunit A: Tph_c24010.
- Cadaverine <=> 5-Aminopentanal. Cadaverine + 2-Oxoglutarate <=> 5-Aminopentanal + L-Glutamate (R12214, EC 2.6.1.82). Catalysed by putrescine aminotransferase: argD1 (Tph_c13270).
- (2R)-O-Phospho-3-sulfolactate <=> (2R)-3-Sulfolactate. (2R)-O-Phospho-3-sulfolactate + H2O <=> (2R)-3-Sulfolactate + Orthophosphate (R05789, EC 3.1.3.71). Catalysed by 2-phosphosulfolactate phosphatase: comB (Tph_c04500).
- D-Glyceraldehyde <=> D-Glycerate. D-Glyceraldehyde + H2O + Oxidized ferredoxin <=> D-Glycerate + H+ + Reduced ferredoxin (R08571, EC 1.2.7.5). Catalysed by aldehyde:ferredoxin oxidoreductase: aor1 (Tph_c04180), aor2 (Tph_c07080), aor3 (Tph_c08220), aor5 (Tph_c20350), aor6 (Tph_c27630).
- L-Aspartate <=> 4-Phospho-L-aspartate. ATP + L-Aspartate <=> ADP + 4-Phospho-L-aspartate (R00480, EC 2.7.2.4). Catalysed by aspartate kinase: lysC (Tph_c15530).
- 4-Phospho-L-aspartate <=> L-Aspartate 4-semialdehyde. L-Aspartate 4-semialdehyde + Orthophosphate + NADP+ <=> 4-Phospho-L-aspartate + NADPH + H+ (R02291, EC 1.2.1.11). Catalysed by aspartate-semialdehyde dehydrogenase: asdB (Tph_c11450).
- D-Fructose 6-phosphate <=> D-Fructose 1,6-bisphosphate. ATP + D-Fructose 6-phosphate <=> ADP + D-Fructose 1,6-bisphosphate (R00756, EC 2.7.1.11). Catalysed by 6-phosphofructokinase 1: pfkA (Tph_c09380).
- Methanol <=> 2-(Methylthio)ethanesulfonate. Methanol + Coenzyme M <=> 2-(Methylthio)ethanesulfonate + H2O (R09098, EC 2.1.1.90). Catalysed by methanol---5-hydroxybenzimidazolylcobamide Co-methyltransferase: mtaB (Tph_c03590).
- CO <=> Acetyl-CoA. Acetyl-CoA + Tetrahydrosarcinapterin <=> CoA + 5-Methyl-H4SPT + CO (R10219). Catalysed by acetyl-CoA decarbonylase/synthase, CODH/ACS complex subunit delta: acsD; acetyl-CoA decarbonylase/synthase, CODH/ACS complex subunit gamma: acsC.
- Nitrite <=> Ammonia. Ammonia + 2 H2O + 6 Ferricytochrome c <=> Nitrite + 6 Ferrocytochrome c + 6 H+ (R05712, EC 1.7.2.2). Catalysed by cytochrome c nitrite reductase small subunit: Tph_c01180, Tph_c24050.
- Acetaldehyde <=> Acetate. Acetaldehyde + NAD+ + H2O <=> Acetate + NADH + H+ (R00710, EC 1.2.1.3). Catalysed by aldehyde dehydrogenase (NAD+): aldA (Tph_c21630).
- Acetylene <=> Ethylene. Acetylene + Reduced ferredoxin + 2 H+ + ATP + H2O <=> Ethylene + Oxidized ferredoxin + ADP + Orthophosphate (R05496, EC 1.18.6.1). Catalysed by nitrogenase molybdenum-iron protein alpha chain: nifD1 (Tph_c08680); nitrogenase iron protein NifH: nifH (Tph_c08650); nitrogenase molybdenum-iron protein beta chain: nifK (Tph_c08690).
- Glycolate <=> Glyoxylate. Glycolate + Oxygen <=> Glyoxylate + Hydrogen peroxide (R00475, EC 1.1.3.15). Catalysed by glycolate dehydrogenase FAD-linked subunit: glcD1 (Tph_c10350), glcD2 (Tph_c19590); glycolate dehydrogenase iron-sulfur subunit: glcF (Tph_c10360).
- Glycolate <=> Glyoxylate. Glycolate + Acceptor <=> Glyoxylate + Reduced acceptor (R00476, EC 1.1.99.14). Catalysed by glycolate dehydrogenase FAD-linked subunit: glcD1, glcD2; glycolate dehydrogenase iron-sulfur subunit: glcF.
- Pyruvate <=> Phosphoenolpyruvate. ATP + Pyruvate <=> ADP + Phosphoenolpyruvate (R00200, EC 2.7.1.40). Catalysed by pyruvate kinase: pyk (Tph_c09390).
- Pyruvate <=> Acetyl-CoA. Pyruvate + CoA + NAD+ <=> Acetyl-CoA + CO2 + NADH + H+ (R00209, EC 1.2.1.104). Catalysed by dihydrolipoyl dehydrogenase: lpd (Tph_c17180); pyruvate dehydrogenase E2 component (dihydrolipoyllysine-residue acetyltransferase): acoC (Tph_c19620).
- Pyruvate <=> Acetyl-CoA. Acetyl-CoA + Formate <=> CoA + Pyruvate (R00212, EC 2.3.1.54). Catalysed by formate C-acetyltransferase: pflB (Tph_c09600).
- 2-Oxoglutarate <=> Succinyl-CoA. 2-Oxoglutarate + CoA + NAD+ <=> Succinyl-CoA + CO2 + NADH + H+ (R08549, EC 1.2.1.105). Catalysed by dihydrolipoyl dehydrogenase: lpd.
- 4-Aminobutanoate <=> Succinate semialdehyde. 4-Aminobutanoate + 2-Oxoglutarate <=> Succinate semialdehyde + L-Glutamate (R01648, EC 2.6.1.19). Catalysed by 4-aminobutyrate aminotransferase / (S)-3-amino-2-methylpropionate transaminase / 5-aminovalerate transaminase: Tph_c22330.
- L-Glutamyl-tRNA(Glu) <=> (S)-4-Amino-5-oxopentanoate. L-Glutamyl-tRNA(Glu) + NADPH + H+ <=> (S)-4-Amino-5-oxopentanoate + tRNA(Glu) + NADP+ (R04109, EC 1.2.1.70). Catalysed by glutamyl-tRNA reductase: hemA (Tph_c15340).
- (S)-4-Amino-5-oxopentanoate <=> 5-Aminolevulinate. 5-Aminolevulinate <=> (S)-4-Amino-5-oxopentanoate (R02272, EC 5.4.3.8). Catalysed by glutamate-1-semialdehyde 2,1-aminomutase: hemL (Tph_c15270).
- 5-Aminolevulinate <=> Porphobilinogen. 2 5-Aminolevulinate <=> Porphobilinogen + 2 H2O (R00036, EC 4.2.1.24). Catalysed by porphobilinogen synthase: hemB (Tph_c15300).
- Porphobilinogen <=> Hydroxymethylbilane. 4 Porphobilinogen + H2O <=> Hydroxymethylbilane + 4 Ammonia (R00084, EC 2.5.1.61). Catalysed by hydroxymethylbilane synthase: hemC (Tph_c15330).
- Hydroxymethylbilane <=> Uroporphyrinogen III. Hydroxymethylbilane <=> Uroporphyrinogen III + H2O (R03165, EC 4.2.1.75). Catalysed by uroporphyrinogen III methyltransferase / synthase: hemD (Tph_c15320).
- Uroporphyrinogen III <=> Precorrin 2. 2 S-Adenosyl-L-methionine + Uroporphyrinogen III <=> 2 S-Adenosyl-L-homocysteine + Precorrin 2 (R03194, EC 2.1.1.107). Catalysed by uroporphyrinogen III methyltransferase / synthase: hemD.
- Isocitrate <=> 2-Oxoglutarate. Isocitrate + NAD+ <=> 2-Oxoglutarate + CO2 + NADH + H+ (R00709, EC 1.1.1.41). Catalysed by isocitrate dehydrogenase (NAD+): leuB1 (Tph_c09030).
- 3-Phospho-D-glycerate <=> 3-Phosphonooxypyruvate. 3-Phospho-D-glycerate + NAD+ <=> 3-Phosphonooxypyruvate + NADH + H+ (R01513, EC 1.1.1.95). Catalysed by D-3-phosphoglycerate dehydrogenase / 2-oxoglutarate reductase: serA (Tph_c00170).
- D-Ribose 5-phosphate <=> 5-Phospho-alpha-D-ribose 1-diphosphate. ATP + D-Ribose 5-phosphate <=> AMP + 5-Phospho-alpha-D-ribose 1-diphosphate (R01049, EC 2.7.6.1). Catalysed by ribose-phosphate pyrophosphokinase: Tph_c28330.
- L-Lysine <=> (2R,3R)-3-Methylornithine (R10010, EC 5.4.99.58). Catalysed by methylornithine synthase: Tph_c27770.
- (2R,3R)-3-Methylornithine + L-Lysine <=> (2R,3R)-3-Methylornithinyl-N6-lysine. L-Lysine + (2R,3R)-3-Methylornithine + ATP <=> (2R,3R)-3-Methylornithinyl-N6-lysine + Products of ATP breakdown (R10011, EC 6.3.2.59). Catalysed by 3-methylornithine--L-lysine ligase: Tph_c24760.
- (2R,3R)-3-Methylornithinyl-N6-lysine <=> (2R,3R)-3-Methylglutamyl-5-semialdehyde-N6-lysine. (2R,3R)-3-Methylornithinyl-N6-lysine + NAD+ + H2O <=> (2R,3R)-3-Methylglutamyl-5-semialdehyde-N6-lysine + Ammonia + NADH + H+ (R10012, EC 1.4.1.-). Catalysed by 3-methylornithyl-N6-L-lysine dehydrogenase: Tph_c24730.
- L-Serine <=> O-Acetyl-L-serine. L-Serine + Acetyl-CoA <=> O-Acetyl-L-serine + CoA (R00586, EC 2.3.1.30). Catalysed by serine O-acetyltransferase: cysE (Tph_c04920).
- Hydrogen sulfide + O-Acetyl-L-serine <=> Acetate + L-Cysteine. O-Acetyl-L-serine + Hydrogen sulfide <=> L-Cysteine + Acetate (R00897, EC 2.5.1.47). Catalysed by cysteine synthase: cysK2 (Tph_c20890).
- L-Serine <=> 5,10-Methylenetetrahydromethanopterin. L-Serine + 5,6,7,8-Tetrahydromethanopterin <=> 5,10-Methylenetetrahydromethanopterin + Glycine + H2O (R09099, EC 2.1.2.1). Catalysed by glycine hydroxymethyltransferase: glyA1, glyA2.
- 2-Phospho-D-glycerate <=> 3-Phospho-D-glycerate (R01518, EC 5.4.2.12). Catalysed by 2,3-bisphosphoglycerate-independent phosphoglycerate mutase: gpmI (Tph_c06770).
- alpha-D-Glucose 6-phosphate <=> beta-D-Fructose 6-phosphate (R02740, EC 5.3.1.9). Catalysed by glucose-6-phosphate isomerase: pgi.
- 4-Hydroxybenzoate <=> Phenol. 4-Hydroxybenzoate <=> Phenol + CO2 (R01238, EC 4.1.1.61). Catalysed by flavin prenyltransferase: Tph_c15440, ubiX (Tph_c23880).
- Formate <=> CO2. Formate + NAD+ <=> H+ + CO2 + NADH (R00519, EC 1.17.1.9). Catalysed by formate dehydrogenase major subunit: nuoG2 (Tph_c08060), fdhA1 (Tph_c15400), fdhA2 (Tph_c15410), fdhA3 (Tph_c18420), Tph_c21680; formate dehydrogenase iron-sulfur subunit: fdxH (Tph_c15390); formate dehydrogenase subunit gamma: Tph_c15380.
- Formylmethanofuran <=> Formate. Formylmethanofuran + H2O <=> Formate + Methanofuran (R08060, EC 1.2.7.12). Catalysed by formylmethanofuran dehydrogenase subunit E: ftsZ2.
- L-Aspartate 4-semialdehyde <=> (2S,4S)-4-Hydroxy-2,3,4,5-tetrahydrodipicolinate. L-Aspartate 4-semialdehyde + Pyruvate <=> (2S,4S)-4-Hydroxy-2,3,4,5-tetrahydrodipicolinate + H2O (R10147, EC 4.3.3.7). Catalysed by 4-hydroxy-tetrahydrodipicolinate synthase: dapA (Tph_c11460).
- Ammonia <=> L-Glutamine. ATP + L-Glutamate + Ammonia <=> ADP + Orthophosphate + L-Glutamine (R00253, EC 6.3.1.2). Catalysed by glutamine synthetase: glnA1 (Tph_c08620), glnA3 (Tph_c12980), glnA4 (Tph_c12990).
- 3'-Phosphoadenylyl sulfate <=> Adenylyl sulfate. 3'-Phosphoadenylyl sulfate + H2O <=> Adenylyl sulfate + Orthophosphate (R00508, EC 3.1.3.7). Catalysed by bifunctional oligoribonuclease and PAP phosphatase NrnA: Tph_c11330.
- Nitrogen <=> Ammonia. 16 ATP + Nitrogen + 8 Reduced ferredoxin + 8 H+ + 16 H2O <=> 16 Orthophosphate + 16 ADP + 8 Oxidized ferredoxin + 2 Ammonia + Hydrogen (R05185, EC 1.18.6.1). Catalysed by nitrogenase molybdenum-iron protein alpha chain: nifD1; nitrogenase iron protein NifH: nifH; nitrogenase molybdenum-iron protein beta chain: nifK.
- Thiosulfate <=> Tetrathionate. Tetrathionate + 2 e- <=> 2 Thiosulfate (R10150). Catalysed by tetrathionate reductase subunit B: bthL (Tph_c01440).
- Parapyruvate <=> Pyruvate. Parapyruvate <=> 2 Pyruvate (R00008, EC 4.1.3.17). Catalysed by 4-hydroxy-4-methyl-2-oxoglutarate aldolase: Tph_c23990.
- D-Glucose 1-phosphate <=> UDP-glucose. UTP + D-Glucose 1-phosphate <=> Diphosphate + UDP-glucose (R00289, EC 2.7.7.9). Catalysed by UTP--glucose-1-phosphate uridylyltransferase: gtaB (Tph_c05330).
- UDP-glucose <=> UDP-glucuronate. UDP-glucose + H2O + 2 NAD+ <=> UDP-glucuronate + 2 NADH + 2 H+ (R00286, EC 1.1.1.22). Catalysed by UDPglucose 6-dehydrogenase: tuaD (Tph_c02690).
- 4-Carboxy-4-hydroxy-2-oxoadipate <=> Pyruvate + Oxaloacetate. 4-Carboxy-4-hydroxy-2-oxoadipate <=> Oxaloacetate + Pyruvate (R00350, EC 4.1.3.17). Catalysed by 4-hydroxy-4-methyl-2-oxoglutarate aldolase: Tph_c23990.
- O-Phospho-L-serine <=> L-Serine. O-Phospho-L-serine + H2O <=> L-Serine + Orthophosphate (R00582, EC 3.1.3.3). Catalysed by phosphoserine phosphatase: gpmB (Tph_c11710), Tph_c26380.
- D-Fructose 1-phosphate <=> Glycerone phosphate. D-Fructose 1-phosphate <=> Glycerone phosphate + D-Glyceraldehyde (R02568, EC 4.1.2.13). Catalysed by fructose 1,6-bisphosphate aldolase/phosphatase: Tph_c05320; fructose-bisphosphate aldolase, class II: fba.
- beta-D-Glucose <=> beta-D-Glucose 6-phosphate. ATP + beta-D-Glucose <=> ADP + beta-D-Glucose 6-phosphate (R01600, EC 2.7.1.2). Catalysed by glucokinase: glkA (Tph_c06680).
- alpha-D-Glucose <=> alpha-D-Glucose 6-phosphate. ATP + alpha-D-Glucose <=> ADP + alpha-D-Glucose 6-phosphate (R01786, EC 2.7.1.2). Catalysed by glucokinase: glkA.
- D-Glucose 1-phosphate <=> alpha-D-Glucose 6-phosphate (R00959, EC 5.4.2.2). Catalysed by phosphomannomutase / phosphoglucomutase: manB (Tph_c29090).
- Butanal <=> Butanoyl-CoA. Butanal + CoA + NAD+ <=> Butanoyl-CoA + NADH + H+ (R01172, EC 1.2.1.10). Catalysed by acetaldehyde dehydrogenase (acetylating): adhE.
- L-Homoserine <=> O-Phospho-L-homoserine. ATP + L-Homoserine <=> ADP + O-Phospho-L-homoserine (R01771, EC 2.7.1.39). Catalysed by homoserine kinase: thrB (Tph_c15540); homoserine kinase type II: Tph_c05870.
- O-Phospho-L-homoserine <=> L-Threonine. O-Phospho-L-homoserine + H2O <=> L-Threonine + Orthophosphate (R01466, EC 4.2.3.1). Catalysed by threonine synthase: thrC1 (Tph_c15550), thrC2 (Tph_c27010).
- L-Homoserine <=> L-Aspartate 4-semialdehyde. L-Homoserine + NAD+ <=> L-Aspartate 4-semialdehyde + NADH + H+ (R01773, EC 1.1.1.3). Catalysed by homoserine dehydrogenase: hom (Tph_c15560).
- L-Homoserine <=> L-Aspartate 4-semialdehyde. L-Homoserine + NADP+ <=> L-Aspartate 4-semialdehyde + NADPH + H+ (R01775, EC 1.1.1.3). Catalysed by homoserine dehydrogenase: hom.
- N-Succinyl-LL-2,6-diaminoheptanedioate <=> LL-2,6-Diaminoheptanedioate. N-Succinyl-LL-2,6-diaminoheptanedioate + H2O <=> Succinate + LL-2,6-Diaminoheptanedioate (R02734, EC 3.5.1.18). Catalysed by succinyl-diaminopimelate desuccinylase: Tph_c17030.
- LL-2,6-Diaminoheptanedioate <=> meso-2,6-Diaminoheptanedioate (R02735, EC 5.1.1.7). Catalysed by diaminopimelate epimerase: dapF (Tph_c14380).
- meso-2,6-Diaminoheptanedioate <=> L-Lysine. meso-2,6-Diaminoheptanedioate <=> L-Lysine + CO2 (R00451, EC 4.1.1.20). Catalysed by diaminopimelate decarboxylase: lysA (Tph_c15940).
- Vanillate <=> 3,4-Dihydroxybenzoate. Vanillate + Cob(I)alamin <=> 3,4-Dihydroxybenzoate + Methylcobalamin (R07668, EC 2.1.1.382). Catalysed by methoxylated aromatic compound---corrinoid protein Co-methyltransferase: Tph_c09100.
- L-Fuculose 1-phosphate <=> (S)-Lactaldehyde + Glycerone phosphate. L-Fuculose 1-phosphate <=> Glycerone phosphate + (S)-Lactaldehyde (R02262, EC 4.1.2.17). Catalysed by L-fuculose-phosphate aldolase: fucA (Tph_c10200).
- D-Allose 6-phosphate <=> D-Allulose 6-phosphate (R09030, EC 5.3.1.6). Catalysed by ribose 5-phosphate isomerase B: ywlF.
- 2,3,4,5-Tetrahydrodipicolinate <=> (2S,4S)-4-Hydroxy-2,3,4,5-tetrahydrodipicolinate. 2,3,4,5-Tetrahydrodipicolinate + NAD+ + H2O <=> (2S,4S)-4-Hydroxy-2,3,4,5-tetrahydrodipicolinate + NADH + H+ (R04198, EC 1.17.1.8). Catalysed by 4-hydroxy-tetrahydrodipicolinate reductase: dapB (Tph_c11420).
- 2,3,4,5-Tetrahydrodipicolinate <=> (2S,4S)-4-Hydroxy-2,3,4,5-tetrahydrodipicolinate. 2,3,4,5-Tetrahydrodipicolinate + NADP+ + H2O <=> (2S,4S)-4-Hydroxy-2,3,4,5-tetrahydrodipicolinate + NADPH + H+ (R04199, EC 1.17.1.8). Catalysed by 4-hydroxy-tetrahydrodipicolinate reductase: dapB.
- N-Succinyl-LL-2,6-diaminoheptanedioate <=> N-Succinyl-2-L-amino-6-oxoheptanedioate. N-Succinyl-LL-2,6-diaminoheptanedioate + 2-Oxoglutarate <=> N-Succinyl-2-L-amino-6-oxoheptanedioate + L-Glutamate (R04475, EC 2.6.1.17). Catalysed by acetylornithine/N-succinyldiaminopimelate aminotransferase: argD2 (Tph_c25450).
- Chloroacetaldehyde <=> Chloroacetic acid. Chloroacetaldehyde + NAD+ + H2O <=> Chloroacetic acid + NADH + H+ (R05286, EC 1.2.1.3). Catalysed by aldehyde dehydrogenase (NAD+): aldA.
- trans-3-Chloroallyl aldehyde <=> trans-3-Chloroacrylic acid. trans-3-Chloroallyl aldehyde + H2O <=> trans-3-Chloroacrylic acid + 2 H+ (R05237, EC 1.2.1.3). Catalysed by aldehyde dehydrogenase (NAD+): aldA.
- cis-3-Chloroallyl aldehyde <=> cis-3-Chloroacrylic acid. cis-3-Chloroallyl aldehyde + H2O <=> cis-3-Chloroacrylic acid + 2 H+ (R05238, EC 1.2.1.3). Catalysed by aldehyde dehydrogenase (NAD+): aldA.
- 2,4-Diamino-6-nitrotoluene <=> 2,4-Diamino-6-hydroxylaminotoluene (R08034, EC 1.12.99.6, 1.2.7.4). Catalysed by anaerobic carbon-monoxide dehydrogenase iron sulfur subunit: ygfS, Tph_c08570; anaerobic carbon-monoxide dehydrogenase catalytic subunit: cooS1, cooS, acsB; hydrogenase large subunit: Tph_c06360; hydrogenase small subunit: Tph_c06350.
- Gallate <=> 1,2,3-Trihydroxybenzene. Gallate <=> 1,2,3-Trihydroxybenzene + CO2 (R03247, EC 4.1.1.59). Catalysed by gallate decarboxylase subunit D: Tph_c06620.
- 1,2,3-Trihydroxybenzene <=> Phloroglucinol (R04297, EC 5.4.4.9). Catalysed by pyrogallol-phloroglucinol isomerase large subunit: athL (Tph_c01430); pyrogallol-phloroglucinol isomerase small subunit: bthL.

Modules complete in this genome:
- Pentose phosphate pathway, non-oxidative phase, fructose-6P => ribose-5P (M00007)
- Phosphate acetyltransferase-acetate kinase pathway, acetyl-CoA => acetate (M00579)
- Nitrogen fixation, nitrogen => ammonia (M00175)
